output_orthofinder_from_IAI1 (PaulineGHG/aucomana): pyridine nucleotide cycling (plants)
Organism: an organism or community that the file does not name
6 reactions and 6 genes.

reaction | equation | compartment | EC | gene rule | PMID
NADPYROPHOSPHAT-RXN: NADH pyrophosphatase | NAD+ + H2O → AMP + β-nicotinamide D-ribonucleotide + 2 H+ | cytosol | - | SF4068 | -
RXN-5841: bifunctional UDP-sugar hydrolase and 5'-nucleotidase | β-nicotinamide D-ribonucleotide + H2O → 1-(β-D ribofuranosyl)nicotinamide + phosphate | cytosol | - | SF0425 | -
NICOTINAMID-RXN: nicotinamidase/pyrazinamidase | nicotinamide + H2O → ammonium + nicotinate | cytosol | - | SF1455 | -
NICOTINATEPRIBOSYLTRANS-RXN: nicotinate phosphoribosyltransferase | nicotinate + ATP + 5-phospho-α-D-ribose 1-diphosphate + H2O → β-nicotinate D-ribonucleotide + diphosphate + ADP + phosphate | cytosol | - | SF0928 | -
NICONUCADENYLYLTRAN-RXN: nicotinic acid mononucleotide adenylyltransferase, NAD(P)-dependent | β-nicotinate D-ribonucleotide + ATP + H+ → diphosphate + nicotinate adenine dinucleotide | cytosol | - | SF0642 | -
NAD-SYNTH-GLN-RXN: NAD synthetase, NH3/glutamine-dependent | ATP + L-glutamine + nicotinate adenine dinucleotide + H2O → H+ + L-glutamate + AMP + diphosphate + NAD+ | cytosol | - | SF1486 | -

Genes: SF1486, SF4068, SF0642, SF1455, SF0928, SF0425